One carbon pool by folate in an organism or community that the file does not name
Subsystem of allOutput (diCenzo-GC/Rhizobium_review_article), a genome-scale metabolic model of an organism or community that the file does not name. It holds 7 reactions and 6 genes.
The model file names no subsystems; reactions are grouped by the subsystem or pathway that their identifiers have in BiGG, VMH, KEGG or MetaCyc, so a group may be only a fragment of its pathway.

reaction | equation | compartment | EC | gene rule | PMID
rxn00910: 5-methyltetrahydrofolate oxidoreductase | NADP + 5-Methyltetrahydrofolate <=> NADPH + H+ + 5-10-Methylenetetrahydrofolate | cytosol | 1.5.1.20 | smc01843 | -
rxn00907: 5 10-methylenetetrahydrofolate oxidoreductase | NADP + 5-10-Methylenetetrahydrofolate <=> NADPH + 5-10-Methenyltetrahydrofolate | cytosol | 1.5.1.5 | smc03059 or smc02604 | -
rxn01211: 5,10-Methenyltetrahydrofolate 5-hydrolase(decyclizing) | H2O + 5-10-Methenyltetrahydrofolate <=> H+ + 10-Formyltetrahydrofolate | cytosol | 3.5.4.9 | smc03059 or smc02604 | -
rxn06538: L-Methionyl-tRNA formyltransferase | 10-Formyltetrahydrofolate + L-Methionyl-tRNA => Tetrahydrofolate + N-Formylmethionyl-tRNA | cytosol | 2.1.2.9 | smc01100 | -
rxn00686: Dihydrofolate reductase | NADP + Tetrahydrofolate <=> NADPH + H+ + Dihydrofolate | cytosol | 1.5.1.3 | smc01442 | -
rxn01602: Dihydrofolate reductase | NADP + Dihydrofolate <=> NADPH + H+ + Folate | cytosol | 1.5.1.3 | smc01442 | -
rxn00690: Formate:tetrahydrofolate ligase (ADP-forming) | ATP + Formate + Tetrahydrofolate <=> ADP + Phosphate + 10-Formyltetrahydrofolate | cytosol | 6.3.4.3 | smc02728 | -

Genes: smc01100, smc01442, smc02728, smc03059, smc02604, smc01843